A KEGG organism pathway
Organism: Xanthomonas cucurbitae (Prokaryotes > Bacteria > other Gammaproteobacteria > Xanthomonas)
Projected from a reference pathway through KEGG orthologs, so not all of it need apply to this organism.
Only part of this genome's gene assignments is listed here. (part 2 of 3)

Reaction sequence 15 (genes listed for only part of it):
4) 4-(Cytidine 5'-diphospho)-2-C-methyl-D-erythritol <=> 2-Phospho-4-(cytidine 5'-diphospho)-2-C-methyl-D-erythritol. 4-(Cytidine 5'-diphospho)-2-C-methyl-D-erythritol + ATP <=> 2-Phospho-4-(cytidine 5'-diphospho)-2-C-methyl-D-erythritol + ADP (R05634, EC 2.7.1.148). Catalysed by 4-diphosphocytidyl-2-C-methyl-D-erythritol kinase: EBN15_03660.
5) 2-Phospho-4-(cytidine 5'-diphospho)-2-C-methyl-D-erythritol <=> 2-C-Methyl-D-erythritol 2,4-cyclodiphosphate. 2-Phospho-4-(cytidine 5'-diphospho)-2-C-methyl-D-erythritol <=> 2-C-Methyl-D-erythritol 2,4-cyclodiphosphate + CMP (R05637, EC 4.6.1.12). Catalysed by 2-C-methyl-D-erythritol 2,4-cyclodiphosphate synthase: EBN15_07380.
6) 2-C-Methyl-D-erythritol 2,4-cyclodiphosphate <=> 1-Hydroxy-2-methyl-2-butenyl 4-diphosphate. Reaction R08689 or R10859.
7) 1-Hydroxy-2-methyl-2-butenyl 4-diphosphate <=> Isopentenyl diphosphate. 1-Hydroxy-2-methyl-2-butenyl 4-diphosphate + 2 Reduced ferredoxin + 2 H+ <=> Isopentenyl diphosphate + 2 Oxidized ferredoxin + H2O (R05884, EC 1.17.7.4). Catalysed by 4-hydroxy-3-methylbut-2-en-1-yl diphosphate reductase: EBN15_05075.
8) Isopentenyl diphosphate <=> Dimethylallyl diphosphate. Reaction R01123.

Reaction sequence 16 (genes listed for only part of it):
1) D-Glucose 1-phosphate <=> ADP-glucose. Reaction R00948.
2) ADP-glucose <=> Amylose. ADP-glucose + Amylose <=> ADP + Amylose (R02421, EC 2.4.1.21). Catalysed by starch synthase: glgA (EBN15_02005).
3) Amylose <=> Starch (R02110, EC 2.4.1.18). Catalysed by 1,4-alpha-glucan branching enzyme: EBN15_02010, glgB (EBN15_19465).
4) Starch <=> Maltodextrin. Starch + n H2O <=> (n+1) Maltodextrin (R11261, EC 3.2.1.68). Catalysed by isoamylase: glgX (EBN15_02035), glgX (EBN15_14240).
5) Maltodextrin <=> 1-alpha-D-[(1->4)-alpha-D-Glucosyl](n-1)-alpha-D-glucopyranoside (R01824, EC 5.4.99.15). Catalysed by (1->4)-alpha-D-glucan 1-alpha-D-glucosylmutase: treY (EBN15_02025).
6) 1-alpha-D-[(1->4)-alpha-D-Glucosyl](n-1)-alpha-D-glucopyranoside <=> alpha,alpha-Trehalose. 1-alpha-D-[(1->4)-alpha-D-Glucosyl](n-1)-alpha-D-glucopyranoside + H2O <=> alpha,alpha-Trehalose + Maltodextrin (R11256, EC 3.2.1.141). Catalysed by maltooligosyltrehalose trehalohydrolase: treZ (EBN15_02015).

Reaction sequence 17 (genes listed for only part of it):
1) Ammonia <=> L-Glutamine. ATP + L-Glutamate + Ammonia <=> ADP + Orthophosphate + L-Glutamine (R00253, EC 6.3.1.2). Catalysed by glutamine synthetase: glnA (EBN15_19240).
2) L-Glutamine <=> Carbamoyl phosphate. 2 ATP + L-Glutamine + HCO3- + H2O <=> 2 ADP + Orthophosphate + L-Glutamate + Carbamoyl phosphate (R00575, EC 6.3.5.5). Catalysed by carbamoyl-phosphate synthase large subunit: EBN15_07965; carbamoyl-phosphate synthase small subunit: EBN15_07950.
3) Carbamoyl phosphate <=> L-Citrulline. Reaction R01398.
4) L-Citrulline <=> N-(L-Arginino)succinate. ATP + L-Citrulline + L-Aspartate <=> AMP + Diphosphate + N-(L-Arginino)succinate (R01954, EC 6.3.4.5). Catalysed by argininosuccinate synthase: EBN15_10555.
5) N-(L-Arginino)succinate <=> L-Arginine. N-(L-Arginino)succinate <=> Fumarate + L-Arginine (R01086, EC 4.3.2.1). Catalysed by argininosuccinate lyase: EBN15_10580.
6) L-Arginine <=> CO2 + Ammonia. Reaction R13308.

Reaction sequence 18 (genes listed for only part of it):
1) L-Valine <=> 3-Methyl-2-oxobutanoic acid. Reaction R01214 (EBN15_03565), as in step 5 of reaction sequence 1.
2) 3-Methyl-2-oxobutanoic acid <=> 2-Dehydropantoate. Reaction R01226.
3) 2-Dehydropantoate <=> (R)-Pantoate. (R)-Pantoate + NADP+ <=> 2-Dehydropantoate + NADPH + H+ (R02472, EC 1.1.1.169). Catalysed by 2-dehydropantoate 2-reductase: panE (EBN15_18930).
4) New starting compound: L-Aspartate <=> beta-Alanine. L-Aspartate <=> beta-Alanine + CO2 (R00489, EC 4.1.1.11). Catalysed by aspartate 1-decarboxylase: EBN15_10125.
5) (R)-Pantoate + beta-Alanine <=> Pantothenate. Reaction R02473.

Reaction sequence 19 (genes listed for only part of it):
1) Dimethylallyl diphosphate + Isopentenyl diphosphate <=> Geranyl diphosphate. Dimethylallyl diphosphate + Isopentenyl diphosphate <=> Diphosphate + Geranyl diphosphate (R01658, EC 2.5.1.1). Catalysed by farnesyl diphosphate synthase: EBN15_11855.
2) Geranyl diphosphate + Isopentenyl diphosphate <=> trans,trans-Farnesyl diphosphate. Geranyl diphosphate + Isopentenyl diphosphate <=> Diphosphate + trans,trans-Farnesyl diphosphate (R02003, EC 2.5.1.10). Catalysed by farnesyl diphosphate synthase: EBN15_11855.
3) trans,trans-Farnesyl diphosphate + Isopentenyl diphosphate <=> Geranylgeranyl diphosphate. Reaction R02061.

Further reactions:
* 3-Oxo-OPC8-CoA <=> OPC6-CoA. OPC6-CoA + Acetyl-CoA <=> CoA + 3-Oxo-OPC8-CoA (R07891, EC 2.3.1.16). Catalysed by acetyl-CoA acyltransferase: EBN15_11465.
* 3-Oxo-OPC6-CoA <=> OPC4-CoA. OPC4-CoA + Acetyl-CoA <=> CoA + 3-Oxo-OPC6-CoA (R07895, EC 2.3.1.16). Catalysed by acetyl-CoA acyltransferase: EBN15_11465.
* 3-Oxo-OPC4-CoA <=> (+)-7-Isojasmonic acid CoA. (+)-7-Isojasmonic acid CoA + Acetyl-CoA <=> CoA + 3-Oxo-OPC4-CoA (R07899, EC 2.3.1.16). Catalysed by acetyl-CoA acyltransferase: EBN15_11465.
* Acetyl-CoA <=> Acetoacetyl-CoA. 2 Acetyl-CoA <=> CoA + Acetoacetyl-CoA (R00238, EC 2.3.1.16, 2.3.1.9). Catalysed by acetyl-CoA C-acetyltransferase: EBN15_05650, EBN15_19190; acetyl-CoA acyltransferase: EBN15_11465.
* 1,4-Dihydroxy-2-naphthoyl-CoA <=> 1,4-Dihydroxy-2-naphthoate. 1,4-Dihydroxy-2-naphthoyl-CoA + H2O <=> 1,4-Dihydroxy-2-naphthoate + CoA (R07262, EC 3.1.2.28). Catalysed by 1,4-dihydroxy-2-naphthoyl-CoA hydrolase: EBN15_19270.
* 2-Phosphoglycolate <=> Glycolate. 2-Phosphoglycolate + H2O <=> Glycolate + Orthophosphate (R01334, EC 3.1.3.18). Catalysed by phosphoglycolate phosphatase: gph (EBN15_02295), EBN15_14795.
* Hydrogen peroxide <=> Oxygen. 2 Hydrogen peroxide <=> Oxygen + 2 H2O (R00009, EC 1.11.1.6). Catalysed by catalase: EBN15_04850, EBN15_18555, EBN15_18765.
* Glyoxylate + L-Glutamate <=> 2-Oxoglutarate + Glycine. Glycine + 2-Oxoglutarate <=> Glyoxylate + L-Glutamate (R00372, EC 2.6.1.-). Catalysed by 2-aminoadipate transaminase: EBN15_07940.
* Glycine <=> L-Serine. 5,10-Methylenetetrahydrofolate + Glycine + H2O <=> Tetrahydrofolate + L-Serine (R00945, EC 2.1.2.1). Catalysed by glycine hydroxymethyltransferase: EBN15_02800.
* Hydroxypyruvate <=> D-Glycerate. D-Glycerate + NAD+ <=> Hydroxypyruvate + NADH + H+ (R01388, EC 1.1.1.81). Catalysed by glyoxylate/hydroxypyruvate/2-ketogluconate reductase: EBN15_08515.
* Hydroxypyruvate <=> D-Glycerate. D-Glycerate + NADP+ <=> Hydroxypyruvate + NADPH + H+ (R01392, EC 1.1.1.79, 1.1.1.81). Catalysed by glyoxylate/hydroxypyruvate/2-ketogluconate reductase: EBN15_08515.
* Glycine <=> Ammonia. Glycine + Tetrahydrofolate + NAD+ <=> 5,10-Methylenetetrahydrofolate + Ammonia + CO2 + NADH + H+ (R01221, EC 1.4.1.27). Catalysed by glycine cleavage system P protein (glycine dehydrogenase): gcvP (EBN15_04855); dihydrolipoyl dehydrogenase: lpdA (EBN15_06455), lpdA (EBN15_17340); glycine cleavage system T protein (aminomethyltransferase): gcvT (EBN15_13355); glycine cleavage system H protein: gcvH (EBN15_13350).
* Demethylmenaquinol <=> Menaquinol. Demethylmenaquinol + S-Adenosyl-L-methionine <=> Menaquinol + S-Adenosyl-L-homocysteine (R09736, EC 2.1.1.163). Catalysed by demethylmenaquinone methyltransferase / 2-methoxy-6-polyprenyl-1,4-benzoquinol methylase: ubiE.
* D-Fructose 6-phosphate <=> D-Mannose 6-phosphate. D-Mannose 6-phosphate <=> D-Fructose 6-phosphate (R00772, EC 5.3.1.8). Catalysed by mannose-1-phosphate guanylyltransferase / mannose-6-phosphate isomerase: EBN15_02470.
* D-Mannose 6-phosphate <=> D-Mannose 1-phosphate (R01818, EC 5.4.2.8). Catalysed by phosphomannomutase / phosphoglucomutase: EBN15_18370.
* D-Mannose 1-phosphate <=> GDP-mannose. GTP + D-Mannose 1-phosphate <=> Diphosphate + GDP-mannose (R00885, EC 2.7.7.13). Catalysed by mannose-1-phosphate guanylyltransferase / mannose-6-phosphate isomerase: EBN15_02470.
* L-Galactose <=> L-Galactono-1,4-lactone. L-Galactose + NAD+ <=> L-Galactono-1,4-lactone + NADH + H+ (R07675, EC 1.1.1.122). Catalysed by D-threo-aldose 1-dehydrogenase: EBN15_00650.
* Indoleglycerol phosphate <=> Indole. Indoleglycerol phosphate <=> Indole + D-Glyceraldehyde 3-phosphate (R02340, EC 4.2.1.20). Catalysed by tryptophan synthase alpha chain: EBN15_08555; tryptophan synthase beta chain: trpB.
* L-Methionine <=> S-Adenosyl-L-methionine. Orthophosphate + Diphosphate + S-Adenosyl-L-methionine <=> ATP + L-Methionine + H2O (R00177, EC 2.5.1.6). Catalysed by S-adenosylmethionine synthetase: EBN15_03115.
* L-Tryptophan <=> 7-Chloro-L-tryptophan. L-Tryptophan + FADH2 + Cl- + Oxygen + H+ <=> 7-Chloro-L-tryptophan + FAD + 2 H2O (R09570, EC 1.14.19.9). Catalysed by tryptophan 7-halogenase: EBN15_18865.
* Prephenate <=> L-Arogenate. Oxaloacetate + L-Arogenate <=> L-Aspartate + Prephenate (R01731, EC 2.6.1.57). Catalysed by aromatic-amino-acid transaminase: EBN15_00995.
* L-Arogenate <=> L-Phenylalanine. L-Arogenate <=> L-Phenylalanine + H2O + CO2 (R00691, EC 4.2.1.51). Catalysed by chorismate mutase / prephenate dehydratase: pheA.
* O-Acetyl-L-serine + Hydrogen sulfide <=> L-Cysteine. O-Acetyl-L-serine + Hydrogen sulfide <=> L-Cysteine + Acetate (R00897, EC 2.5.1.47). Catalysed by cysteine synthase: cysK (EBN15_14770).
* L-Glutamate + L-Cysteine => gamma-L-Glutamyl-L-cysteine. ATP + L-Glutamate + L-Cysteine <=> ADP + Orthophosphate + gamma-L-Glutamyl-L-cysteine (R00894, EC 6.3.2.2). Catalysed by glutamate---cysteine ligase: EBN15_15765.
* L-Histidine => Hercynine. L-Histidine + 3 S-Adenosyl-L-methionine + H+ <=> Hercynine + 3 S-Adenosyl-L-homocysteine (R01169, EC 2.1.1.44). Catalysed by L-histidine Nalpha-methyltransferase: egtD (EBN15_19330).
* trans,trans-Farnesyl diphosphate <=> di-trans,poly-cis-Undecaprenyl diphosphate. trans,trans-Farnesyl diphosphate + 8 Isopentenyl diphosphate <=> di-trans,poly-cis-Undecaprenyl diphosphate + 8 Diphosphate (R06447, EC 2.5.1.31). Catalysed by undecaprenyl diphosphate synthase: uppS (EBN15_05945).
* trans,trans-Farnesyl diphosphate <=> all-trans-Octaprenyl diphosphate. trans,trans-Farnesyl diphosphate + 5 Isopentenyl diphosphate <=> all-trans-Octaprenyl diphosphate + 5 Diphosphate (R09248, EC 2.5.1.90). Catalysed by octaprenyl-diphosphate synthase: EBN15_12505.
* Acyl-carrier protein + Malonyl-CoA <=> Malonyl-[acyl-carrier protein]. Malonyl-CoA + Acyl-carrier protein <=> CoA + Malonyl-[acyl-carrier protein] (R01626, EC 2.3.1.39). Catalysed by [acyl-carrier-protein] S-malonyltransferase: fabD (EBN15_04415), mdcH (EBN15_16490).
* Acetyl-CoA <=> Malonyl-CoA. ATP + Acetyl-CoA + HCO3- <=> ADP + Orthophosphate + Malonyl-CoA (R00742, EC 6.4.1.2). Catalysed by acetyl-CoA carboxylase, biotin carboxylase subunit: accC (EBN15_16640); acetyl-CoA carboxylase carboxyl transferase subunit alpha: EBN15_05890; acetyl-CoA carboxylase carboxyl transferase subunit beta: EBN15_08565; acetyl-CoA carboxylase biotin carboxyl carrier protein: EBN15_16630.
* Acetate <=> Acetyl-CoA. ATP + Acetate + CoA <=> AMP + Diphosphate + Acetyl-CoA (R00235, EC 6.2.1.1). Catalysed by acetyl-CoA synthetase: acs (EBN15_00675).
* Propanoyl-CoA + Acetyl-CoA <=> 2-Methylacetoacetyl-CoA. Propanoyl-CoA + Acetyl-CoA <=> CoA + 2-Methylacetoacetyl-CoA (R00927, EC 2.3.1.16). Catalysed by acetyl-CoA acyltransferase: EBN15_11465.
* cis-beta-D-Glucosyl-2-hydroxycinnamate <=> cis-2-Hydroxycinnamate. cis-beta-D-Glucosyl-2-hydroxycinnamate + H2O <=> cis-2-Hydroxycinnamate + D-Glucose (R04998, EC 3.2.1.21). Catalysed by beta-glucosidase: EBN15_13435, EBN15_18135, EBN15_19620.
* Malonyl-CoA <=> Dodecanoyl-[acyl-carrier protein]. Malonyl-CoA + Acetyl-CoA <=> Dodecanoyl-[acyl-carrier protein] (R11671). Catalysed by 3-oxoacyl-[acyl-carrier protein] reductase: fabG (EBN15_01280), fabG (EBN15_04420); [acyl-carrier-protein] S-malonyltransferase: fabD, mdcH.
* Pyruvate <=> Phosphoenolpyruvate. ATP + Pyruvate + H2O <=> AMP + Phosphoenolpyruvate + Orthophosphate (R00199, EC 2.7.9.2). Catalysed by pyruvate, water dikinase: EBN15_10950.
* Pyruvate <=> Phosphoenolpyruvate. ATP + Pyruvate <=> ADP + Phosphoenolpyruvate (R00200, EC 2.7.1.40). Catalysed by pyruvate kinase: pyk (EBN15_14790).
* Pyruvate <=> Acetyl-CoA. Pyruvate + CoA + NAD+ <=> Acetyl-CoA + CO2 + NADH + H+ (R00209, EC 1.2.1.104). Catalysed by pyruvate dehydrogenase E1 component: aceE (EBN15_17720); dihydrolipoyl dehydrogenase: lpdA; pyruvate dehydrogenase E2 component (dihydrolipoyllysine-residue acetyltransferase): aceF (EBN15_17350).
* Feruloyl-CoA <=> 4-Hydroxy-3-methoxyphenyl-beta-hydroxypropanoyl-CoA. Feruloyl-CoA + H2O <=> 4-Hydroxy-3-methoxyphenyl-beta-hydroxypropanoyl-CoA (R05772, EC 4.1.2.61). Catalysed by feruloyl-CoA hydratase/lyase: EBN15_03385.
* 4-Hydroxy-3-methoxyphenyl-beta-hydroxypropanoyl-CoA <=> 4-Hydroxy-3-methoxy-benzaldehyde. 4-Hydroxy-3-methoxyphenyl-beta-hydroxypropanoyl-CoA <=> 4-Hydroxy-3-methoxy-benzaldehyde + Acetyl-CoA (R05773, EC 4.1.2.61). Catalysed by feruloyl-CoA hydratase/lyase: EBN15_03385.
* Sinapyl alcohol <=> Syringyl lignin (R03919, EC 1.11.1.21). Catalysed by catalase-peroxidase: katG (EBN15_05325).
* L-Tyrosine <=> 3-(4-Hydroxyphenyl)pyruvate. L-Tyrosine + 2-Oxoglutarate <=> 3-(4-Hydroxyphenyl)pyruvate + L-Glutamate (R00734, EC 2.6.1.57, 2.6.1.9). Catalysed by histidinol-phosphate aminotransferase: EBN15_07815; aromatic-amino-acid transaminase: EBN15_00995.
* Coniferyl alcohol <=> Guaiacyl lignin (R02596, EC 1.11.1.21). Catalysed by catalase-peroxidase: katG.
* 4-Coumaryl alcohol <=> p-Hydroxyphenyl lignin (R04007, EC 1.11.1.21). Catalysed by catalase-peroxidase: katG.
* Dimethylallyl diphosphate <=> tRNA containing 6-isopentenyladenosine. Dimethylallyl diphosphate + tRNA adenine <=> Diphosphate + tRNA containing 6-isopentenyladenosine (R01122, EC 2.5.1.75). Catalysed by tRNA dimethylallyltransferase: miaA (EBN15_07450).
* Dimethylallyl diphosphate <=> 1-Hydroxy-2-methyl-2-butenyl 4-diphosphate. Dimethylallyl diphosphate + 2 Oxidized ferredoxin + H2O <=> 1-Hydroxy-2-methyl-2-butenyl 4-diphosphate + 2 Reduced ferredoxin + 2 H+ (R08210, EC 1.17.7.4). Catalysed by 4-hydroxy-3-methylbut-2-en-1-yl diphosphate reductase: EBN15_05075.
* Menaquinone <=> Menaquinol. Menaquinone + H+ + NADH <=> Menaquinol + NAD+ (R02964, EC 1.6.5.2). Catalysed by NAD(P)H dehydrogenase (quinone): EBN15_03600, EBN15_17575; NAD(P)H dehydrogenase (quinone): EBN15_01640.
* 2,3-Dihydroxybenzoate <=> Enterochelin. 6 ATP + 3 2,3-Dihydroxybenzoate + 3 L-Serine <=> Enterochelin + 6 AMP + 6 Diphosphate (R07644, EC 6.3.2.14). Catalysed by enterobactin synthetase component D / holo-[acyl-carrier protein] synthase: EBN15_11250; L-serine---[L-seryl-carrier protein] ligase: EBN15_18415.
* Phylloquinol <=> Phylloquinone. Phylloquinone + NADH + H+ <=> Phylloquinol + NAD+ (R03816, EC 1.6.5.2). Catalysed by NAD(P)H dehydrogenase (quinone): EBN15_03600, EBN15_17575; NAD(P)H dehydrogenase (quinone): EBN15_01640.
* L-Valine <=> 3-Methyl-2-oxobutanoic acid. L-Valine + Pyruvate <=> 3-Methyl-2-oxobutanoic acid + L-Alanine (R01215, EC 2.6.1.66). Catalysed by alanine-synthesizing transaminase: EBN15_15665.
* L-Valine <=> 3-Methyl-2-oxobutanoic acid. L-Valine + H2O + NAD+ <=> 3-Methyl-2-oxobutanoic acid + Ammonia + NADH + H+ (R01434, EC 1.4.1.9). Catalysed by leucine dehydrogenase: EBN15_05660.
* L-Isoleucine <=> (S)-3-Methyl-2-oxopentanoic acid. L-Isoleucine + NAD+ + H2O <=> (S)-3-Methyl-2-oxopentanoic acid + Ammonia + NADH + H+ (R02196, EC 1.4.1.9). Catalysed by leucine dehydrogenase: EBN15_05660.
* 2-Oxoglutarate <=> Succinyl-CoA. 2-Oxoglutarate + CoA + NAD+ <=> Succinyl-CoA + CO2 + NADH + H+ (R08549, EC 1.2.1.105). Catalysed by 2-oxoglutarate dehydrogenase E1 component: EBN15_06465; dihydrolipoyl dehydrogenase: lpdA; 2-oxoglutarate dehydrogenase E2 component (dihydrolipoamide succinyltransferase): sucB (EBN15_06460).
* L-Glutamate <=> 2-Oxoglutarate. 2 L-Glutamate + NADP+ <=> L-Glutamine + 2-Oxoglutarate + NADPH + H+ (R00114, EC 1.4.1.13). Catalysed by glutamate synthase (NADPH) large chain: EBN15_00160; glutamate synthase (NADPH) small chain: EBN15_00155.
* L-Glutamate <=> L-Glutamyl 5-phosphate. ATP + L-Glutamate <=> ADP + L-Glutamyl 5-phosphate (R00239, EC 2.7.2.11). Catalysed by glutamate 5-kinase: proB (EBN15_10595).
* L-Glutamate <=> N-Acetyl-L-glutamate. Acetyl-CoA + L-Glutamate <=> CoA + N-Acetyl-L-glutamate (R00259, EC 2.3.1.1). Catalysed by bifunctional N-acetylglutamate synthase/kinase: EBN15_10565.
* N-Acetyl-L-glutamate <=> N-Acetyl-L-glutamate 5-phosphate. ATP + N-Acetyl-L-glutamate <=> ADP + N-Acetyl-L-glutamate 5-phosphate (R02649, EC 2.7.2.8). Catalysed by bifunctional N-acetylglutamate synthase/kinase: EBN15_10565.
* Uroporphyrinogen I <=> Coproporphyrinogen I. Uroporphyrinogen I <=> Coproporphyrinogen I + 4 CO2 (R04972, EC 4.1.1.37). Catalysed by uroporphyrinogen decarboxylase: EBN15_13095.
* Heme <=> Heme O. Heme + H2O + trans,trans-Farnesyl diphosphate <=> Heme O + Diphosphate (R07411, EC 2.5.1.141). Catalysed by heme o synthase: EBN15_18185.
* Heme O <=> Heme A. Heme O + H2O + 2 Acceptor <=> Heme A + 2 Reduced acceptor (R07412, EC 1.17.99.9). Catalysed by heme a synthase: EBN15_18190.
* 3-Phospho-D-glycerate <=> 3-Phospho-D-glyceroyl phosphate. ATP + 3-Phospho-D-glycerate <=> ADP + 3-Phospho-D-glyceroyl phosphate (R01512, EC 2.7.2.3). Catalysed by phosphoglycerate kinase: EBN15_14800.
* 3-Phospho-D-glycerate <=> 3-Phosphonooxypyruvate. 3-Phospho-D-glycerate + NAD+ <=> 3-Phosphonooxypyruvate + NADH + H+ (R01513, EC 1.1.1.95). Catalysed by D-3-phosphoglycerate dehydrogenase / 2-oxoglutarate reductase: EBN15_07885.
* L-Serine <=> Pyruvate. L-Serine <=> Pyruvate + Ammonia (R00220, EC 4.3.1.17, 4.3.1.19). Catalysed by L-serine dehydratase: EBN15_13215; threonine dehydratase: EBN15_01885, EBN15_15440.
* O-Phospho-L-serine <=> 3-Phosphonooxypyruvate. O-Phospho-L-serine + 2-Oxoglutarate <=> 3-Phosphonooxypyruvate + L-Glutamate (R04173, EC 2.6.1.52). Catalysed by phosphoserine aminotransferase: serC (EBN15_07000).
* L-Serine <=> L-Cysteine. L-Serine + Hydrogen sulfide <=> L-Cysteine + H2O (R00891, EC 4.2.1.22). Catalysed by cystathionine beta-synthase: EBN15_02365.
* L-Serine <=> L-Cystathionine. L-Serine + L-Homocysteine <=> L-Cystathionine + H2O (R01290, EC 4.2.1.22). Catalysed by cystathionine beta-synthase: EBN15_02365.
* L-Cystathionine <=> L-Cysteine. L-Cystathionine + H2O <=> L-Cysteine + Ammonia + 2-Oxobutanoate (R01001, EC 4.4.1.1). Catalysed by cystathionine gamma-lyase: EBN15_02370.
* L-Homocysteine <=> L-Methionine. 5-Methyltetrahydrofolate + L-Homocysteine <=> Tetrahydrofolate + L-Methionine (R00946, EC 2.1.1.13). Catalysed by 5-methyltetrahydrofolate--homocysteine methyltransferase: EBN15_06605.
* 2-(2'-Methylthio)ethylmalic acid <=> 3-(2'-Methylthio)ethylmalic acid (R08620, EC 4.2.1.170). Catalysed by 3-isopropylmalate/(R)-2-methylmalate dehydratase large subunit: leuC.
* 2-Oxo-5-methylthiopentanoic acid <=> Homomethionine. 2-Oxo-5-methylthiopentanoic acid + L-Amino acid <=> Homomethionine + 2-Oxo acid (R08622, EC 2.6.1.-). Catalysed by branched-chain amino acid aminotransferase: EBN15_03565.
* L-Homocysteine <=> L-Methionine. 5-Methyltetrahydropteroyltri-L-glutamate + L-Homocysteine <=> Tetrahydropteroyltri-L-glutamate + L-Methionine (R04405, EC 2.1.1.14). Catalysed by 5-methyltetrahydropteroyltriglutamate--homocysteine methyltransferase: EBN15_01630.
* D-Glycerate <=> 2-Phospho-D-glycerate. D-Glycerate + ATP <=> 2-Phospho-D-glycerate + ADP (R08572, EC 2.7.1.165). Catalysed by glycerate 2-kinase: EBN15_19935.
* 2-Phospho-D-glycerate <=> Phosphoenolpyruvate. 2-Phospho-D-glycerate <=> Phosphoenolpyruvate + H2O (R00658, EC 4.2.1.11). Catalysed by enolase 1/2/3: EBN15_07365.
* 2-Phospho-D-glycerate <=> 3-Phospho-D-glycerate (R01518, EC 5.4.2.11). Catalysed by 2,3-bisphosphoglycerate-dependent phosphoglycerate mutase: EBN15_12380.
* Ammonia <=> L-Glutamine. L-Glutamine + H2O <=> L-Glutamate + Ammonia (R00256, EC 6.3.5.5). Catalysed by carbamoyl-phosphate synthase large subunit: EBN15_07965; carbamoyl-phosphate synthase small subunit: EBN15_07950.
* L-Proline <=> (S)-1-Pyrroline-5-carboxylate. L-Proline + NAD+ <=> (S)-1-Pyrroline-5-carboxylate + NADH + H+ (R01248, EC 1.5.1.2). Catalysed by pyrroline-5-carboxylate reductase: EBN15_12605.
* L-Proline <=> (S)-1-Pyrroline-5-carboxylate. L-Proline + NADP+ <=> (S)-1-Pyrroline-5-carboxylate + NADPH + H+ (R01251, EC 1.5.1.2). Catalysed by pyrroline-5-carboxylate reductase: EBN15_12605.
* L-Proline <=> (S)-1-Pyrroline-5-carboxylate. L-Proline + Quinone <=> (S)-1-Pyrroline-5-carboxylate + Hydroquinone (R01253, EC 1.5.5.2). Catalysed by RHH-type transcriptional regulator, proline utilization regulon repressor / proline dehydrogenase / delta 1-pyrroline-5-carboxylate dehydrogenase: putA (EBN15_18240).
* ATP + Glycerol <=> ADP + sn-Glycerol 3-phosphate (R00847, EC 2.7.1.30). Catalysed by glycerol kinase: glpK (EBN15_01785).
* CDP-diacylglycerol <=> Phosphatidylserine. CDP-diacylglycerol + L-Serine <=> CMP + Phosphatidylserine (R01800, EC 2.7.8.8). Catalysed by CDP-diacylglycerol---serine O-phosphatidyltransferase: pssA (EBN15_02545), EBN15_10975.
* Phosphatidylserine <=> Phosphatidylethanolamine. Phosphatidylserine <=> Phosphatidylethanolamine + CO2 (R02055, EC 4.1.1.65). Catalysed by phosphatidylserine decarboxylase: psd (EBN15_08495).
* Phosphatidate <=> CDP-diacylglycerol. CTP + Phosphatidate <=> Diphosphate + CDP-diacylglycerol (R01799, EC 2.7.7.41). Catalysed by phosphatidate cytidylyltransferase: EBN15_05940, EBN15_16680.
* Phosphatidate <=> 1-Acyl-sn-glycerol 3-phosphate. Phosphatidate + CoA <=> 1-Acyl-sn-glycerol 3-phosphate + Acyl-CoA (R02241, EC 2.3.1.51). Catalysed by 1-acyl-sn-glycerol-3-phosphate acyltransferase: EBN15_01250.
* Phosphatidylcholine <=> 1,2-Diacyl-sn-glycerol. Phosphatidylcholine + H2O <=> 1,2-Diacyl-sn-glycerol + Choline phosphate (R01312, EC 3.1.4.3). Catalysed by phospholipase C: EBN15_13875.
* 1,2-Diacyl-sn-glycerol <=> Phosphatidate. ATP + 1,2-Diacyl-sn-glycerol <=> ADP + Phosphatidate (R02240, EC 2.7.1.107). Catalysed by diacylglycerol kinase (ATP): EBN15_03220.
* Phosphatidylcholine <=> (9Z,12Z,15Z)-Octadecatrienoic acid. Phosphatidylcholine + H2O <=> 1-Acyl-sn-glycero-3-phosphocholine + (9Z,12Z,15Z)-Octadecatrienoic acid (R07859, EC 3.1.1.4). Catalysed by phospholipase A1/A2: EBN15_06165.
* Phosphatidylcholine <=> (9Z,12Z,15Z)-Octadecatrienoic acid. Phosphatidylcholine + H2O <=> 2-Acyl-sn-glycero-3-phosphocholine + (9Z,12Z,15Z)-Octadecatrienoic acid (R07860, EC 3.1.1.32). Catalysed by phospholipase A1/A2: EBN15_06165.
* Phosphatidylethanolamine <=> 1,2-Diacyl-sn-glycerol. Phosphatidylethanolamine + H2O <=> 1,2-Diacyl-sn-glycerol + Ethanolamine phosphate (R02052, EC 3.1.4.3). Catalysed by phospholipase C: EBN15_13875.
* ADP <=> ATP. ATP + NDP <=> ADP + Nucleoside triphosphate (R00331, EC 2.7.4.6). Catalysed by nucleoside-diphosphate kinase: EBN15_11450.
* L-Glutamate 5-semialdehyde <=> L-Glutamyl 5-phosphate. L-Glutamate 5-semialdehyde + Orthophosphate + NADP+ <=> L-Glutamyl 5-phosphate + NADPH + H+ (R03313, EC 1.2.1.41). Catalysed by glutamate-5-semialdehyde dehydrogenase: EBN15_10600.
* N-Acetyl-L-glutamate 5-semialdehyde <=> N-Acetyl-L-glutamate 5-phosphate. N-Acetyl-L-glutamate 5-semialdehyde + Orthophosphate + NADP+ <=> N-Acetyl-L-glutamate 5-phosphate + NADPH + H+ (R03443, EC 1.2.1.38). Catalysed by N-acetyl-gamma-glutamyl-phosphate reductase: EBN15_10575.
* S-Adenosylmethioninamine + Putrescine <=> Spermidine. S-Adenosylmethioninamine + Putrescine <=> 5'-Methylthioadenosine + Spermidine (R01920, EC 2.5.1.16). Catalysed by spermidine synthase: EBN15_18425.
* sn-Glycerol 3-phosphate <=> Glycerone phosphate. sn-Glycerol 3-phosphate + NAD+ <=> Glycerone phosphate + NADH + H+ (R00842, EC 1.1.1.94). Catalysed by glycerol-3-phosphate dehydrogenase (NAD(P)+): EBN15_19145.

The pathway described above: Biosynthesis of secondary metabolites - Xanthomonas cucurbitae
KEGG pathway xcz01110
